One subsystem of EMBL GEMs Silanimonas lenta DSM 16282, a genome-scale metabolic model of Silanimonas lenta DSM 16282: 22 reactions and 15 genes.
The model file names no subsystems; reactions are grouped by the subsystem or pathway that their identifiers have in BiGG, VMH, KEGG or MetaCyc, so a group may be only a fragment of its pathway.

1. Murein D,D-endopeptidase (murein4px4px4p) (periplasm)
   H2O + Three disacharide linked murein units (tetrapeptide crosslinked tetrapeptide (A2pm->D-ala) & tetrapeptide corsslinked tetrapeptide (A2pm->D-ala)) (middle of chain) → Three disacharide linked murein units (tetrapeptide crosslinked tetrapeptide (A2pm->D-ala), one uncrosslinked tetrapaptide) (middle of chain)  (periplasm)

2. Murein lytic transglycosylase (murein4px4p4p) (periplasm)
   Three disacharide linked murein units (tetrapeptide crosslinked tetrapeptide (A2pm->D-ala), one uncrosslinked tetrapaptide) (middle of chain) → N-Acetyl-D-glucosamine(anhydrous)N-Acetylmuramyl-tetrapeptide + Two disacharide linked murein units, tetrapeptide corsslinked tetrapeptide (A2pm->D-ala) (middle of chain)  (periplasm)
   Genes: WP_028769691.1 or WP_051282683.1 or WP_051282699.1 or WP_084628036.1

3. N-Acetyl-D-glucosamine(anhydrous)N-Acetylmuramyl-tetrapeptide amidase (periplasm)
   N-Acetyl-D-glucosamine(anhydrous)N-Acetylmuramyl-tetrapeptide + H2O → L-alanine-D-glutamate-meso-2,6-diaminoheptanedioate-D-alanine + N-Acetyl-D-glucosamine(anhydrous)N-Acetylmuramic acid  (periplasm)
   Genes: WP_051282623.1

4. Tetrapeptide (LalaDgluMdapDala) transport via ABC system (periplasm)
   ATP [cytosol] + H2O [cytosol] + L-alanine-D-glutamate-meso-2,6-diaminoheptanedioate-D-alanine [periplasm] → L-alanine-D-glutamate-meso-2,6-diaminoheptanedioate-D-alanine [cytosol] + ADP [cytosol] + H+ [cytosol] + Phosphate [cytosol]

5. UDP-N-acetylmuramate:L-alanyl-gamma-D-glutamyl-meso-diaminopimelate-D-alanine ligase
   L-alanine-D-glutamate-meso-2,6-diaminoheptanedioate-D-alanine + ATP + UDP-N-acetylmuramate → ADP + H+ + Phosphate + UDP-N-acetylmuramoyl-L-alanyl-D-gamma-glutamyl-meso-2,6-diaminopimelate-D-alanine  (cytosol)
   Genes: WP_051282738.1

6. UDP-N-acetylmuramoyl-L-alanyl-D-gamma-glutamyl-meso-2,6-diaminopimelate-D-alanine L,D-carboxypeptidase
   H2O + UDP-N-acetylmuramoyl-L-alanyl-D-gamma-glutamyl-meso-2,6-diaminopimelate-D-alanine → D-Alanine + UDP-N-acetylmuramoyl-L-alanyl-D-gamma-glutamyl-meso-2,6-diaminopimelate  (cytosol)

7. GlcNAc-anhMurNAc transport in via proton symport (periplasm)
   N-Acetyl-D-glucosamine(anhydrous)N-Acetylmuramic acid [periplasm] + H+ [periplasm] → N-Acetyl-D-glucosamine(anhydrous)N-Acetylmuramic acid [cytosol] + H+ [cytosol]
   Genes: WP_028770725.1

8. N-Acetyl-D-glucosamine(anhydrous)N-Acetylmuramyl beta -1,4-N-acetylglucosaminidase
   N-Acetyl-D-glucosamine(anhydrous)N-Acetylmuramic acid + H2O → N-Acetyl-D-glucosamine + 1,6-anhydrous-N-Acetylmuramate  (cytosol)
   Genes: WP_028770804.1 or WP_028771136.1

9. N-acetylglucosamine kinase, EC 2.7.1.59
   N-Acetyl-D-glucosamine + ATP → N-Acetyl-D-glucosamine 6-phosphate + ADP + H+  (cytosol)

10. 1,6-anhydrous-N-Acetylmuramate kinase
   1,6-anhydrous-N-Acetylmuramate + ATP + H2O → N-acetylmuramate 6-phosphate + ADP + H+  (cytosol)
   Genes: WP_084628146.1

11. GlcNAc-anhMurNAc tetrapeptide transport in via proton symport (periplasm)
   N-Acetyl-D-glucosamine(anhydrous)N-Acetylmuramyl-tetrapeptide [periplasm] + H+ [periplasm] → N-Acetyl-D-glucosamine(anhydrous)N-Acetylmuramyl-tetrapeptide [cytosol] + H+ [cytosol]
   Genes: WP_028770725.1

12. N-Acetyl-D-glucosamine(anhydrous)N-Acetylmuramyl-tetrapeptide beta -1,4-N-acetylglucosaminidase
   N-Acetyl-D-glucosamine(anhydrous)N-Acetylmuramyl-tetrapeptide + H2O → N-Acetyl-D-glucosamine + 1,6-anhydrous-N-Acetylmuramyl-tetrapeptide  (cytosol)
   Genes: WP_028770804.1 or WP_028771136.1

13. Anhydrous-N-Acetylmuramyl-tetrapeptide amidase
   1,6-anhydrous-N-Acetylmuramyl-tetrapeptide + H2O → L-alanine-D-glutamate-meso-2,6-diaminoheptanedioate-D-alanine + 1,6-anhydrous-N-Acetylmuramate  (cytosol)

14. Murein D,D-endopeptidase (murein4px4p) (periplasm)
   H2O + Two disacharide linked murein units, tetrapeptide corsslinked tetrapeptide (A2pm->D-ala) (middle of chain) → Two linked disacharide tetrapeptide murein units (uncrosslinked, middle of chain)  (periplasm)

15. Murein lytic transglycosylase (murein4p4p) (periplasm)
   Two linked disacharide tetrapeptide murein units (uncrosslinked, middle of chain) → 2 N-Acetyl-D-glucosamine(anhydrous)N-Acetylmuramyl-tetrapeptide  (periplasm)
   Genes: WP_028769691.1 or WP_051282683.1 or WP_051282699.1 or WP_084628036.1

16. Murein L,D-endopeptidase (murein5px3p) (periplasm)
   H2O + Two disacharide linked murein units, pentapeptide corsslinked tripeptide (A2pm->A2pm) (middle of chain) → Two linked disacharide pentapeptide and tripeptide murein units (uncrosslinked, middle of chain)  (periplasm)
   Genes: WP_028770839.1 or WP_028771087.1 or WP_028771234.1 or WP_037412471.1 or WP_051282803.1

17. Murein lytic transglycosylase (murein4p3p) (periplasm)
   Two linked disacharide tetrapeptide and tripeptide murein units (uncrosslinked, middle of chain) → N-Acetyl-D-glucosamine(anhydrous)N-Acetylmuramyl-tripeptide + N-Acetyl-D-glucosamine(anhydrous)N-Acetylmuramyl-tetrapeptide  (periplasm)
   Genes: WP_028769691.1 or WP_051282683.1 or WP_051282699.1 or WP_084628036.1

18. GlcNAc-anhMurNAc tripeptide transport in via proton symport (periplasm)
   N-Acetyl-D-glucosamine(anhydrous)N-Acetylmuramyl-tripeptide [periplasm] + H+ [periplasm] → N-Acetyl-D-glucosamine(anhydrous)N-Acetylmuramyl-tripeptide [cytosol] + H+ [cytosol]
   Genes: WP_028770725.1

19. N-Acetyl-D-glucosamine(anhydrous)N-Acetylmuramyl-tripeptide beta -1,4-N-acetylglucosaminidase
   N-Acetyl-D-glucosamine(anhydrous)N-Acetylmuramyl-tripeptide + H2O → N-Acetyl-D-glucosamine + 1,6-anhydrous-N-Acetylmuramyl-tripeptide  (cytosol)
   Genes: WP_028770804.1 or WP_028771136.1

20. Anhydrous-N-Acetylmuramyl-tripeptide amidase
   1,6-anhydrous-N-Acetylmuramyl-tripeptide + H2O → L-alanine-D-glutamate-meso-2,6-diaminoheptanedioate + 1,6-anhydrous-N-Acetylmuramate  (cytosol)

21. UDP-N-acetylmuramate:L-alanyl-gamma-D-glutamyl-meso-diaminopimelate ligase
   L-alanine-D-glutamate-meso-2,6-diaminoheptanedioate + ATP + UDP-N-acetylmuramate → ADP + H+ + Phosphate + UDP-N-acetylmuramoyl-L-alanyl-D-gamma-glutamyl-meso-2,6-diaminopimelate  (cytosol)
   Genes: WP_051282738.1

22. Murein lytic transglycosylase (murein3p3p) (periplasm)
   Two linked disacharide tripeptide murein units (uncrosslinked, middle of chain) → 2 N-Acetyl-D-glucosamine(anhydrous)N-Acetylmuramyl-tripeptide  (periplasm)
   Genes: WP_028769691.1 or WP_051282683.1 or WP_051282699.1 or WP_084628036.1

Genes: WP_028770804.1, WP_028771136.1, WP_028770725.1, WP_051282623.1, WP_084628146.1, WP_028770839.1, WP_028771087.1, WP_028771234.1, WP_037412471.1, WP_051282803.1, WP_028769691.1, WP_051282683.1, WP_051282699.1, WP_084628036.1, WP_051282738.1

Subsystem: Murein Recycling